# Sulfur relay system - Rhodococcus opacus B4
KEGG pathway rop04122
Organism: Rhodococcus opacus B4 (Prokaryotes > Bacteria > Actinomycetota > Rhodococcus)
Projected from a reference pathway through KEGG orthologs, so not all of it need apply to this organism.
Class: Genetic Information Processing > Folding, sorting and degradation

Ubiquitin and ubiquitin-like proteins (Ubls) are signalling messengers that control many cellular functions, such as cell proliferation, apoptosis, and DNA repair. It is suggested that Ub-protein modification evolved from prokaryotic sulfurtransfer systems. Molybdenum cofactor (Moco) and thiamin are sulfur-containing cofactors whose biosynthesis includes a key sulfur transfer step that uses unique sulfur carrier proteins, MoaD and ThiS. Ubiquitin, MoaD, and ThiS are all structurally related proteins whose C-termini are activated through adenylation by homologous E1-like enzymes. s2T biosynthesis may share similar chemistry with Moco and thiamin synthesis. In Saccharomyces cerevisiae, Urm1 and Uba4 function as part of a ubl protein conjugation system, though they have sequence homology to bacterial sulfur-transfer enzymes and the ability to function in sulfur transfer.

[Interactions and regulation (reference wiring, genes placed by orthology)]
* iscS activates ROP_49380 [TST] group (ROP_49380 [TST], ROP_54660 [TST], ROP_30000 [TST], ROP_63480 [TST]).
* cysO/moaD/ROP_21150 [moaD] binds moeB.
* cysO/moaD/ROP_21150 [moaD] activates moaE.
* iscS activates moeB.

[Genes]
* iscS (ROP_65190): cysteine desulfurase [K04487; EC 2.8.1.7]
* ROP_49380: putative thiosulfate sulfurtransferase [K01011; EC 2.8.1.1, 2.8.1.2]
* ROP_54660: putative 3-mercaptopyruvate sulfurtransferase [K01011; EC 2.8.1.1, 2.8.1.2]
* ROP_30000: putative thiosulfate sulfurtransferase [K01011; EC 2.8.1.1, 2.8.1.2]
* ROP_63480: putative thiosulfate sulfurtransferase [K01011; EC 2.8.1.1, 2.8.1.2]
* ROP_65200: putative tRNA uridine-sulfurtransferase [K00566; EC 2.8.1.13]
* moaE (ROP_64800): molybdopterin synthase large subunit MoaE [K03635; EC 2.8.1.12]
* moaA (ROP_64830): molybdenum cofactor biosynthesis protein MoaA [K03639; EC 4.1.99.22]
* ROP_pKNR-00980: putative molybdenum cofactor biosynthesis protein [K03639; EC 4.1.99.22]
* ROP_21150: hypothetical protein [K03636]
* cysO (ROP_11460): putative sulfur carrier protein CysO [K03636]
* moaD (ROP_64840): putative molybdopterin synthase small subunit MoaD [K03636]
* moeB (ROP_64220): putative molybdopterin synthase sulfurylase MoeB [K21147; EC 2.7.7.80, 2.7.7.-, 2.8.1.11, 2.8.1.-]
* moaCB (ROP_64810): molybdenum cofactor biosynthesis bifunctional protein MoaCB [K03637; EC 4.6.1.17]
* thiS (ROP_19040): putative thiamine biosynthesis protein ThiS [K03154]
* cysM (ROP_11450): cysteine synthase [K21148; EC 2.5.1.113]
* cysM (ROP_11430): cysteine synthase [K21148; EC 2.5.1.113]
* ROP_11470: hypothetical protein [K21140; EC 3.13.1.6]
